Pathway: Benzoate degradation - Brucella abortus bv. 6 870
KEGG pathway babr00362
Organism: Brucella abortus bv. 6 870 (Prokaryotes > Bacteria > Alphaproteobacteria > Brucella)
Projected from a reference pathway through KEGG orthologs, so not all of it need apply to this organism.
Class: Metabolism > Xenobiotics biodegradation and metabolism

Reactions
- 2-Oxo-2,3-dihydrofuran-5-acetate => 3-Oxoadipate. 2-Oxo-2,3-dihydrofuran-5-acetate + H2O <=> 3-Oxoadipate (R02991, EC 3.1.1.24). Catalysed by 3-oxoadipate enol-lactonase: pcaD (DO74_2986).
- Cyclohexane-1-carboxylate => trans-4-Hydroxycyclohexanecarboxylate. Cyclohexane-1-carboxylate + 2 Reduced ferredoxin + Oxygen + 2 H+ <=> trans-4-Hydroxycyclohexanecarboxylate + 2 Oxidized ferredoxin + H2O (R13327, EC 1.14.15.40). Catalysed by 3-phenylpropionate/trans-cinnamate dioxygenase ferredoxin reductase component: thcD (DO74_2906); ferredoxin, 2Fe-2S: DO74_860.
- Catechol => 2-Hydroxymuconate semialdehyde. Catechol + Oxygen <=> 2-Hydroxymuconate semialdehyde (R00816, EC 1.13.11.2). Catalysed by catechol 2,3-dioxygenase: DO74_1029.
- 3-Oxoadipate => 3-Oxoadipyl-CoA. Succinyl-CoA + 3-Oxoadipate <=> Succinate + 3-Oxoadipyl-CoA (R02990, EC 2.8.3.6). Catalysed by 3-oxoadipate CoA-transferase, alpha subunit: DO74_2991; 3-oxoadipate CoA-transferase, beta subunit: DO74_2992.
- 3,4-Dihydroxybenzoate => 3-Carboxy-cis,cis-muconate. 3,4-Dihydroxybenzoate + Oxygen <=> 3-Carboxy-cis,cis-muconate (R01631, EC 1.13.11.3). Catalysed by protocatechuate 3,4-dioxygenase, alpha subunit: pcaG (DO74_2982); protocatechuate 3,4-dioxygenase, beta subunit: pcaH (DO74_2983).
- 3-Carboxy-cis,cis-muconate => 2-Carboxy-2,5-dihydro-5-oxofuran-2-acetate. 2-Carboxy-2,5-dihydro-5-oxofuran-2-acetate <=> 3-Carboxy-cis,cis-muconate (R03307, EC 5.5.1.2). Catalysed by 3-carboxy-cis,cis-muconate cycloisomerase: pcaB (DO74_2981).
- 2-Carboxy-2,5-dihydro-5-oxofuran-2-acetate <=> 2-Oxo-2,3-dihydrofuran-5-acetate. 2-Carboxy-2,5-dihydro-5-oxofuran-2-acetate <=> 2-Oxo-2,3-dihydrofuran-5-acetate + CO2 (R03470, EC 4.1.1.44). Catalysed by 4-carboxymuconolactone decarboxylase: pcaC (DO74_2985).
- 4-Hydroxybenzoate <=> 3,4-Dihydroxybenzoate. 4-Hydroxybenzoate + Oxygen + NADPH + H+ <=> 3,4-Dihydroxybenzoate + NADP+ + H2O (R01298, EC 1.14.13.2). Catalysed by p-hydroxybenzoate 3-monooxygenase: pobA (DO74_2988).
- 3-Hydroxypimeloyl-CoA => 3-Oxopimeloyl-CoA. 3-Hydroxypimeloyl-CoA + NAD+ <=> 3-Oxopimeloyl-CoA + NADH + H+ (R05305, EC 1.1.1.35). Catalysed by 3-hydroxyacyl-CoA dehydrogenase / enoyl-CoA hydratase / 3-hydroxybutyryl-CoA epimerase: DO74_2846.
- Glutaryl-CoA => Crotonoyl-CoA. Glutaryl-CoA + Electron-transferring flavoprotein <=> Crotonoyl-CoA + Reduced electron-transferring flavoprotein + CO2 (R02488, EC 1.3.8.6). Catalysed by glutaryl-CoA dehydrogenase: DO74_798.
- Crotonoyl-CoA => (S)-3-Hydroxybutanoyl-CoA. (S)-3-Hydroxybutanoyl-CoA <=> Crotonoyl-CoA + H2O (R03026, EC 4.2.1.17). Catalysed by enoyl-CoA hydratase: DO74_1861, DO74_2564; 3-hydroxyacyl-CoA dehydrogenase / enoyl-CoA hydratase / 3-hydroxybutyryl-CoA epimerase: DO74_2846.
- (S)-3-Hydroxybutanoyl-CoA => Acetoacetyl-CoA. (S)-3-Hydroxybutanoyl-CoA + NADP+ <=> Acetoacetyl-CoA + NADPH + H+ (R01976, EC 1.1.1.157). Catalysed by 3-hydroxybutyryl-CoA dehydrogenase: DO74_2070, DO74_2234, DO74_2565.
- Acetoacetyl-CoA => Acetyl-CoA. 2 Acetyl-CoA <=> CoA + Acetoacetyl-CoA (R00238, EC 2.3.1.9). Catalysed by acetyl-CoA C-acetyltransferase: phbA (DO74_162), DO74_2845, DO74_3166.
- 3-Sulfocatechol => 2-Hydroxymuconate. 3-Sulfocatechol + Oxygen + H2O <=> 2-Hydroxymuconate + Sulfite (R07795, EC 1.13.11.2). Catalysed by catechol 2,3-dioxygenase: DO74_1029.
